A KEGG organism pathway
Organism: Colwellia psychrerythraea (Prokaryotes > Bacteria > other Gammaproteobacteria > Colwellia)
Projected from a reference pathway through KEGG orthologs, so not all of it need apply to this organism.

Reaction sequence 1
(1) Sulfate => Adenylyl sulfate. ATP + Sulfate <=> Diphosphate + Adenylyl sulfate (R00529, EC 2.7.7.4). Catalysed by sulfate adenylyltransferase subunit 1: cysN (CPS_2143); sulfate adenylyltransferase subunit 2: cysD (CPS_2142).
(2) Adenylyl sulfate => 3'-Phosphoadenylyl sulfate. ATP + Adenylyl sulfate <=> ADP + 3'-Phosphoadenylyl sulfate (R00509, EC 2.7.1.25). Catalysed by adenylylsulfate kinase: cysC (CPS_2145).
(3) 3'-Phosphoadenylyl sulfate => Sulfite. Thioredoxin + 3'-Phosphoadenylyl sulfate <=> Thioredoxin disulfide + Sulfite + Adenosine 3',5'-bisphosphate (R02021, EC 1.8.4.8). Catalysed by phosphoadenosine phosphosulfate reductase: cysH (CPS_4761).
(4) Sulfite => Hydrogen sulfide. Hydrogen sulfide + 3 NADP+ + 3 H2O <=> Sulfite + 3 NADPH + 3 H+ (R00858, EC 1.8.1.2). Catalysed by sulfite reductase (NADPH) flavoprotein alpha-component: cysJ (CPS_4759); sulfite reductase (NADPH) hemoprotein beta-component: cysI (CPS_4760).

Further reactions
Hydrogen sulfide => L-Cysteine. O-Acetyl-L-serine + Hydrogen sulfide <=> L-Cysteine + Acetate (R00897, EC 2.5.1.47). Catalysed by cysteine synthase: cysK (CPS_2251).

Name of this pathway: Sulfur cycle - Colwellia psychrerythraea
KEGG pathway cps01320
Class: Pathway map

Modules complete in this genome
Cysteine biosynthesis, serine => cysteine (M00021)
Assimilatory sulfate reduction, sulfate => H2S (M00176)
